# 2-Oxocarboxylic acid metabolism - Candidatus Mancarchaeum acidiphilum Mia14
KEGG pathway marh01210
Organism: Candidatus Mancarchaeum acidiphilum Mia14 (Prokaryotes > Archaea > Microcaldota > Mancarchaeum)
The steps and any description are KEGG's general ones. This genome's genes are matched to them by orthology.
Only part of this genome's gene assignments is listed here.
Class: Pathway map

Reactions
- 3-Methyl-2-oxobutanoic acid <=> L-Valine. L-Valine + 2-Oxoglutarate <=> 3-Methyl-2-oxobutanoic acid + L-Glutamate (R01214, EC 2.6.1.42). Catalysed by branched-chain amino acid aminotransferase: Mia14_0113.
- (S)-3-Methyl-2-oxopentanoic acid <=> L-Isoleucine. L-Isoleucine + 2-Oxoglutarate <=> (S)-3-Methyl-2-oxopentanoic acid + L-Glutamate (R02199, EC 2.6.1.42). Catalysed by branched-chain amino acid aminotransferase: Mia14_0113.
- 2-Oxoglutarate <=> L-Glutamate. L-Alanine + 2-Oxoglutarate <=> Pyruvate + L-Glutamate (R00258, EC 2.6.1.2). Catalysed by alanine-synthesizing transaminase: Mia14_0812.
- 2-Oxoglutarate => Succinyl-CoA. 2-Oxoglutarate + CoA + NAD+ <=> Succinyl-CoA + CO2 + NADH + H+ (R08549, EC 1.2.1.105). Catalysed by dihydrolipoyl dehydrogenase: Mia14_0481, Mia14_0548.
- 2-Oxoadipate => Glutaryl-CoA. 2-Oxoadipate + CoA + NAD+ <=> Glutaryl-CoA + CO2 + NADH + H+ (R01933, EC 1.2.1.-). Catalysed by dihydrolipoyl dehydrogenase: Mia14_0481, Mia14_0548.
- Pyruvate => Acetyl-CoA. Pyruvate + CoA + NAD+ <=> Acetyl-CoA + CO2 + NADH + H+ (R00209, EC 1.2.1.104). Catalysed by pyruvate dehydrogenase E1 component subunit alpha: Mia14_0551, Mia14_0676; pyruvate dehydrogenase E1 component subunit beta: Mia14_0550, Mia14_0675; dihydrolipoyl dehydrogenase: Mia14_0481, Mia14_0548; pyruvate dehydrogenase E2 component (dihydrolipoyllysine-residue acetyltransferase): Mia14_0549, Mia14_0674.
- 3-Methyl-2-oxobutanoic acid => 2-Methylpropanoyl-CoA. 3-Methyl-2-oxobutanoic acid + CoA + NAD+ <=> 2-Methylpropanoyl-CoA + CO2 + NADH + H+ (R01210, EC 1.2.1.25). Catalysed by dihydrolipoyl dehydrogenase: Mia14_0481, Mia14_0548.
- 2-Oxobutanoate <=> (S)-2-Aminobutanoate. (S)-2-Aminobutanoate + 2-Oxoglutarate <=> 2-Oxobutanoate + L-Glutamate (R10991, EC 2.6.1.42). Catalysed by branched-chain amino acid aminotransferase: Mia14_0113.
- (S)-3-Methyl-2-oxopentanoic acid => (S)-2-Methylbutanoyl-CoA. (S)-3-Methyl-2-oxopentanoic acid + CoA + NAD+ <=> (S)-2-Methylbutanoyl-CoA + CO2 + NADH + H+ (R03171, EC 1.2.1.25). Catalysed by dihydrolipoyl dehydrogenase: Mia14_0481, Mia14_0548.
- 4-Methyl-2-oxopentanoate <=> L-Leucine. L-Leucine + 2-Oxoglutarate <=> 4-Methyl-2-oxopentanoate + L-Glutamate (R01090, EC 2.6.1.42). Catalysed by branched-chain amino acid aminotransferase: Mia14_0113.
- 4-Methyl-2-oxopentanoate => 3-Methylbutanoyl-CoA. 4-Methyl-2-oxopentanoate + CoA + NAD+ <=> 3-Methylbutanoyl-CoA + CO2 + NADH + H+ (R01651, EC 1.2.1.25). Catalysed by dihydrolipoyl dehydrogenase: Mia14_0481, Mia14_0548.
- Links 2-Oxo-5-methylthiopentanoic acid and Homomethionine. 2-Oxo-5-methylthiopentanoic acid + L-Amino acid <=> Homomethionine + 2-Oxo acid (R08622, EC 2.6.1.-). Catalysed by branched-chain amino acid aminotransferase: Mia14_0113.
- Links 2-Oxo-6-methylthiohexanoic acid and Dihomomethionine. 2-Oxo-6-methylthiohexanoic acid + L-Amino acid <=> Dihomomethionine + 2-Oxo acid (R08626, EC 2.6.1.-). Catalysed by branched-chain amino acid aminotransferase: Mia14_0113.

Modules complete in this genome
- Pyruvate oxidation, pyruvate => acetyl-CoA (M00307)
